blankName (saracardoso/Metabolic_Models): Aminoacyl-tRNA biosynthesis
Organism: Homo sapiens
20 reactions and 20 genes.

1. MAR05130, EC 6.1.1.1
   ATP + tRNA(tyr) + tyrosine -> AMP + L-tyrosyl-tRNA(tyr) + PPi  (cytosol)
   Genes: YARS1

2. MAR05131, EC 6.1.1.7
   alanine + ATP + tRNA(ala) -> AMP + L-alanyl-tRNA(ala) + PPi  (cytosol)
   Genes: AARS1

3. MAR05132, EC 6.1.1.19
   arginine + ATP + tRNA(arg) -> AMP + L-arginyl-tRNA(arg) + PPi  (cytosol)
   Genes: RARS1

4. MAR05133, EC 6.1.1.22
   asparagine + ATP + tRNA(asn) -> AMP + L-asparaginyl-tRNA(asn) + PPi  (cytosol)
   Genes: NARS1

5. MAR05134, EC 6.1.1.12
   aspartate + ATP + tRNA(asp) -> AMP + L-aspartyl-tRNA(asp) + PPi  (cytosol)
   Genes: DARS1

6. MAR05135, EC 6.1.1.16
   ATP + cysteine + tRNA(cys) -> AMP + L-cysteinyl-tRNA(cys) + PPi  (cytosol)
   Genes: CARS1

7. MAR05136, EC 6.1.1.18
   ATP + glutamine + tRNA(gln) -> AMP + L-glutaminyl-tRNA(gln) + PPi  (cytosol)
   Genes: QARS1

8. MAR05137, EC 6.1.1.17
   ATP + glutamate + tRNA(glu) -> AMP + L-glutamyl-tRNA(glu) + PPi  (cytosol)
   Genes: EPRS1

9. MAR05138, EC 6.1.1.14
   ATP + glycine + tRNA(gly) -> AMP + glycyl-tRNA(gly) + PPi  (cytosol)
   Genes: GARS1

10. MAR05139, EC 6.1.1.21
   ATP + histidine + tRNA(his) -> AMP + L-histidyl-tRNA(his) + PPi  (cytosol)
   Genes: HARS1

11. MAR05140, EC 6.1.1.5
   ATP + isoleucine + tRNA(ile) -> AMP + L-isoleucyl-tRNA(ile) + PPi  (cytosol)
   Genes: IARS1

12. MAR05141, EC 6.1.1.4
   ATP + leucine + tRNA(leu) -> AMP + L-leucyl-tRNA(leu) + PPi  (cytosol)
   Genes: LARS1

13. MAR05142, EC 6.1.1.6
   ATP + lysine + tRNA(lys) -> AMP + L-lysyl-tRNA(lys) + PPi  (cytosol)
   Genes: KARS1

14. MAR05143, EC 6.1.1.10
   ATP + methionine + tRNA(met) -> AMP + L-methionyl-tRNA(met) + PPi  (cytosol)
   Genes: MARS1

15. MAR05145, EC 6.1.1.20
   ATP + phenylalanine + tRNA(phe) -> AMP + L-phenylalanyl-tRNA(phe) + PPi  (cytosol)
   Genes: FARSB and FARSA

16. MAR05146, EC 6.1.1.15
   ATP + proline + tRNA(pro) -> AMP + L-prolyl-tRNA(pro) + PPi  (cytosol)
   Genes: EPRS1

17. MAR05147, EC 6.1.1.11
   ATP + serine + tRNA(ser) -> AMP + L-seryl-tRNA(ser) + PPi  (cytosol)
   Genes: SARS1

18. MAR05148, EC 6.1.1.3
   ATP + threonine + tRNA(thr) -> AMP + L-threonyl-tRNA(thr) + PPi  (cytosol)
   Genes: TARS1

19. MAR05149, EC 6.1.1.2
   ATP + tRNA(trp) + tryptophan -> AMP + L-tryptophanyl-tRNA(trp) + PPi  (cytosol)
   Genes: WARS1

20. MAR05150, EC 6.1.1.9
   ATP + tRNA(val) + valine -> AMP + L-valyl-tRNA(val) + PPi  (cytosol)
   Genes: VARS1

Genes: YARS1, AARS1, RARS1, NARS1, DARS1, CARS1, QARS1, EPRS1, GARS1, HARS1, IARS1, LARS1, KARS1, MARS1, FARSB, FARSA, SARS1, TARS1, WARS1, VARS1